Metabolic pathways - Phocoena sinus (vaquita) (part 14 of 15)
KEGG pathway psiu01100
Organism: Phocoena sinus (vaquita) (Eukaryotes > Animals > Mammals > Artiodactyla)
Genes are placed on KEGG's reference pathway by orthology. The organism may not use every step.

## Further reactions
* 15(S)-HPETE <=> (15S)-15-Hydroxy-5,8,11-cis-13-trans-eicosatetraenoate. 2 Glutathione + 15(S)-HPETE <=> Glutathione disulfide + (15S)-15-Hydroxy-5,8,11-cis-13-trans-eicosatetraenoate + H2O (R07035, EC 1.11.1.12). Catalysed by phospholipid-hydroperoxide glutathione peroxidase: GPX4.
* 15(S)-HPETE <=> 15H-11,12-EETA (R07042, EC 1.14.14.1). Catalysed by cytochrome P450 family 2 subfamily C: 116741310, 116741704; cytochrome P450 family 2 subfamily J: 116764420.
* 15H-11,12-EETA <=> 11,12,15-THETA. 15H-11,12-EETA + H2O <=> 11,12,15-THETA (R07044, EC 1.14.14.1). Catalysed by cytochrome P450 family 2 subfamily J: 116764420.
* 11H-14,15-EETA <=> 11,14,15-THETA. 11H-14,15-EETA + H2O <=> 11,14,15-THETA (R07045, EC 1.14.14.1). Catalysed by cytochrome P450 family 2 subfamily J: 116764420.
* 19(S)-HETE <=> Arachidonate. Arachidonate + [Reduced NADPH---hemoprotein reductase] + Oxygen <=> 19(S)-HETE + [Oxidized NADPH---hemoprotein reductase] + H2O (R07046, EC 1.14.14.1, 1.14.14.80, 1.14.14.-). Catalysed by cytochrome P450 family 2 subfamily E1: 116741596; cytochrome P450 family 2 subfamily J: 116764420; long-chain fatty acid omega-monooxygenase: 116754398; long-chain fatty acid omega-monooxygenase: 116752311, 116752331, 116752345, 116756601.
* 9(10)-EpOME <=> Linoleate. Linoleate + Oxygen + NADPH + H+ <=> 9(10)-EpOME + NADP+ + H2O (R07055, EC 1.14.14.1, 1.14.14.-). Catalysed by cytochrome P450 family 1 subfamily A2: 116749085; cytochrome P450 family 2 subfamily C: 116741310, 116741704; cytochrome P450 family 2 subfamily E1: 116741596; cytochrome P450 family 2 subfamily J: 116764420; cytochrome P450 family 3 subfamily A: 116739882.
* 12(13)-EpOME <=> Linoleate. Linoleate + Oxygen + NADPH + H+ <=> 12(13)-EpOME + NADP+ + H2O (R07056, EC 1.14.14.1, 1.14.14.-). Catalysed by cytochrome P450 family 1 subfamily A2: 116749085; cytochrome P450 family 2 subfamily C: 116741310, 116741704; cytochrome P450 family 2 subfamily E1: 116741596; cytochrome P450 family 2 subfamily J: 116764420; cytochrome P450 family 3 subfamily A: 116739882.
* 1-(1-Alkenyl)-sn-glycero-3-phosphoethanolamine <=> O-1-Alk-1-enyl-2-acyl-sn-glycero-3-phosphoethanolamine. O-1-Alk-1-enyl-2-acyl-sn-glycero-3-phosphoethanolamine + H2O <=> 1-(1-Alkenyl)-sn-glycero-3-phosphoethanolamine + Carboxylate (R07379, EC 3.1.1.4). Catalysed by secretory phospholipase A2: PLA2G1B, PLA2G3, 116739588, PLA2G2D, PLA2G5, PLA2G12B, PLA2G2F, PLA2G2C, PLA2G12A; phospholipase B1, membrane-associated: PLB1; cytosolic phospholipase A2: 116747819, PLA2G4D, PLA2G4E, PLA2G4F, PLA2G4A; calcium-independent phospholipase A2: PLA2G6; HRAS-like suppressor 3: 116758041.
* 1-(1-Alkenyl)-sn-glycero-3-phosphoethanolamine <=> 1-(1-Alkenyl)-sn-glycerol. 1-(1-Alkenyl)-sn-glycero-3-phosphoethanolamine + H2O <=> 1-(1-Alkenyl)-sn-glycerol + Ethanolamine phosphate (R07380, EC 3.1.4.-). Catalysed by ectonucleotide pyrophosphatase/phosphodiesterase family member 6: ENPP6 (116746740).
* 1-(1-Alkenyl)-sn-glycero-3-phosphoethanolamine <=> 1-(1-Alkenyl)-sn-glycero-3-phosphate. 1-(1-Alkenyl)-sn-glycero-3-phosphoethanolamine + H2O <=> 1-(1-Alkenyl)-sn-glycero-3-phosphate + Ethanolamine (R07388, EC 3.1.4.39). Catalysed by ectonucleotide pyrophosphatase/phosphodiesterase family member 2: ENPP2 (116742730); lysophospholipase D: GDPD3 (116740621), GDPD1 (116744952).
* (R)-Lipoate <=> Lipoyl-AMP. ATP + (R)-Lipoate <=> Diphosphate + Lipoyl-AMP (R07770, EC 6.3.1.20). Catalysed by medium-chain acyl-CoA ligase / lipoate-activating enzyme: 116739913, 116739914.
* 4-Fluoromuconolactone <=> 2-Maleylacetate. 4-Fluoromuconolactone + H2O <=> 2-Maleylacetate + Hydrofluoric acid (R08121, EC 3.1.1.45). Catalysed by carboxymethylenebutenolidase: CMBL.
* 9-cis-Retinol <=> 9-cis-Retinal. 9-cis-Retinol + NAD+ <=> 9-cis-Retinal + NADH + H+ (R08382, EC 1.1.1.315). Catalysed by 11-cis-retinol dehydrogenase / 3alpha-hydroxysteroid dehydrogenase: RDH5.
* 9-cis-Retinal <=> 9-cis-Retinoic acid. 9-cis-Retinal + Oxygen + H2O <=> 9-cis-Retinoic acid + Hydrogen peroxide (R08384, EC 1.2.3.1). Catalysed by aldehyde oxidase: 116757111.
* 9-cis-Retinal <=> 9-cis-Retinoic acid. 9-cis-Retinal + NAD+ + H2O <=> 9-cis-Retinoic acid + NADH + H+ (R08385, EC 1.2.1.36). Catalysed by retinal dehydrogenase: ALDH1A2, ALDH1A3, ALDH1A1.
* 9-cis-Retinol <=> 9-cis-Retinal. 9-cis-Retinol + NADP+ <=> 9-cis-Retinal + NADPH + H+ (R08383, EC 1.1.1.-). Catalysed by dehydrogenase/reductase SDR family member 4: 116749580; retinol dehydrogenase 11: RDH11; retinol dehydrogenase 12: RDH12.
* 5alpha-Pregnane-3,20-dione <=> Allopregnanolone. 5alpha-Pregnane-3,20-dione + NADPH + H+ <=> Allopregnanolone + NADP+ (R08957, EC 1.1.1.213). Catalysed by aldo-keto reductase family 1 member C3: 116748968, 116749098.
* Allopregnanolone <=> 5alpha-Pregnane-3alpha,17alpha-diol-20-one. Allopregnanolone + [Reduced NADPH---hemoprotein reductase] + Oxygen <=> 5alpha-Pregnane-3alpha,17alpha-diol-20-one + [Oxidized NADPH---hemoprotein reductase] + H2O (R13213, EC 1.14.14.19). Catalysed by steroid 17alpha-monooxygenase / 17alpha-hydroxyprogesterone deacetylase: 116741612.
* 5alpha-Pregnan-20alpha-ol-3-one <=> 5alpha-Pregnane-3alpha,20alpha-diol. 5alpha-Pregnan-20alpha-ol-3-one + NADPH + H+ <=> 5alpha-Pregnane-3alpha,20alpha-diol + NADP+ (R08960, EC 1.1.1.213). Catalysed by aldo-keto reductase family 1 member C3: 116748968, 116749098.
* N-Acetyl-D-galactosamine <=> N-Acetyl-alpha-D-galactosamine 1-phosphate. N-Acetyl-D-galactosamine + ATP <=> N-Acetyl-alpha-D-galactosamine 1-phosphate + ADP (R08967, EC 2.7.1.157). Catalysed by N-acetylgalactosamine kinase: GALK2 (116749191).
* Links Long-chain acyl-CoA and CoA. Long-chain acyl-CoA + H2O <=> Long-chain fatty acid + CoA (R09450, EC 3.1.2.2). Catalysed by acyl-coenzyme A thioesterase 1/2/4: ACOT4, 116749791; acyl-coenzyme A thioesterase THEM4: THEM4 (116739888); acyl-coenzyme A thioesterase 7: ACOT7; acyl-coenzyme A thioesterase THEM5: THEM5 (116763283); acyl-coenzyme A thioesterase MBLAC2: MBLAC2 (116752268).
* Prostaglandin F2alpha <=> Prostaglandin H2. Thioredoxin + Prostaglandin H2 <=> Thioredoxin disulfide + Prostaglandin F2alpha (R09506, EC 1.11.1.20). Catalysed by prostamide/prostaglandin F2alpha synthase: PRXL2B (116759306).
* FADH2 <=> FAD. FAD + NADPH + H+ <=> FADH2 + NADP+ (R09520, EC 1.5.1.30). Catalysed by biliverdin reductase / flavin reductase: BLVRB.
* Phosphatidylinositol-3,4,5-trisphosphate <=> 1-Phosphatidyl-1D-myo-inositol 3,4-bisphosphate. Phosphatidylinositol-3,4,5-trisphosphate + H2O <=> 1-Phosphatidyl-1D-myo-inositol 3,4-bisphosphate + Orthophosphate (R09827, EC 3.1.3.36, 3.1.3.86). Catalysed by inositol polyphosphate 5-phosphatase INPP5B/F: OCRL, INPP5B; phosphatidylinositol-3,4,5-trisphosphate 5-phosphatase 1: INPP5D (116756956); phosphatidylinositol-3,4,5-trisphosphate 5-phosphatase 2: INPPL1 (116758040); inositol polyphosphate 5-phosphatase INPP5E: INPP5E; synaptojanin: SYNJ1, SYNJ2.
* Leukotriene C4 <=> Leukotriene D4. Leukotriene C4 + H2O <=> Leukotriene D4 + L-Glutamate (R09875, EC 3.4.19.14). Catalysed by gamma-glutamyltranspeptidase / glutathione hydrolase / leukotriene-C4 hydrolase: GGT1, GGT5.
* 2,3-Epoxymenaquinone <=> Menaquinol. 2,3-Epoxymenaquinone + Gla protein + H2O <=> Menaquinol + Gla protein precursor + CO2 + Oxygen (R09991, EC 4.1.1.90). Catalysed by vitamin K-dependent gamma-carboxylase: GGCX.
* 2,3-Epoxymenaquinone <=> Menaquinone. 2,3-Epoxymenaquinone + Dithiothreitol <=> Menaquinone + Oxidized dithiothreitol + H2O (R09992, EC 1.17.4.4). Catalysed by vitamin-K-epoxide reductase (warfarin-sensitive): VKORC1L1, VKORC1.
* N-Acetylaspartylglutamylglutamate <=> N-Acetylaspartylglutamate. N-Acetylaspartylglutamylglutamate + H2O <=> N-Acetylaspartylglutamate + L-Glutamate (R10688, EC 3.4.17.21). Catalysed by glutamate carboxypeptidase II (folate hydrolase 1): 116758197.
* N-Acetylaspartylglutamate <=> N-Acetyl-L-aspartate. ATP + N-Acetyl-L-aspartate + L-Glutamate <=> ADP + Orthophosphate + N-Acetylaspartylglutamate (R10678, EC 6.3.2.41, 6.3.2.42). Catalysed by beta-citrylglutamate/N-acetylaspartylglutamate synthase: 116746837, RIMKLB; N-acetylaspartylglutamate/N-acetylaspartylglutamylglutamate synthase: RIMKLA (116762902).
* N-Acetylaspartylglutamate <=> N-Acetyl-L-aspartate. N-Acetylaspartylglutamate + H2O <=> N-Acetyl-L-aspartate + L-Glutamate (R10687, EC 3.4.17.21). Catalysed by glutamate carboxypeptidase II (folate hydrolase 1): 116758197.
* N-Acetylaspartylglutamylglutamate <=> N-Acetylaspartylglutamate. ATP + N-Acetylaspartylglutamate + L-Glutamate <=> ADP + Orthophosphate + N-Acetylaspartylglutamylglutamate (R10693, EC 6.3.2.42). Catalysed by N-acetylaspartylglutamate/N-acetylaspartylglutamylglutamate synthase: RIMKLA.
* Very-long-chain (3R)-3-hydroxyacyl-CoA <=> Very-long-chain 3-oxoacyl-CoA. Very-long-chain (3R)-3-hydroxyacyl-CoA + NADP+ <=> Very-long-chain 3-oxoacyl-CoA + NADPH + H+ (R10826, EC 1.1.1.330). Catalysed by 17beta-estradiol 17-dehydrogenase / very-long-chain 3-oxoacyl-CoA reductase: HSD17B12.
* Very-long-chain (3R)-3-hydroxyacyl-CoA <=> Very-long-chain trans-2,3-dehydroacyl-CoA. Very-long-chain (3R)-3-hydroxyacyl-CoA <=> Very-long-chain trans-2,3-dehydroacyl-CoA + H2O (R10827, EC 4.2.1.134). Catalysed by very-long-chain (3R)-3-hydroxyacyl-CoA dehydratase: HACD3 (116749464), HACD1 (116749857), HACD2 (116753047), HACD4 (116756071).
* 1-Phosphatidyl-1D-myo-inositol 3,5-bisphosphate <=> 1-Phosphatidyl-1D-myo-inositol 5-phosphate. 1-Phosphatidyl-1D-myo-inositol 3,5-bisphosphate + H2O <=> 1-Phosphatidyl-1D-myo-inositol 5-phosphate + Orthophosphate (R10928, EC 3.1.3.95). Catalysed by myotubularin: MTM1; myotubularin-related protein 1/2: 116739323, MTMR1 (116747287), MTMR2 (116757509); myotubularin-related protein 3/4: MTMR4 (116745340), MTMR3 (116765065); myotubularin-related protein 6/7/8: MTMR6 (116743038), MTMR7 (116746848), MTMR8 (116747089); myotubularin-related protein 14: MTMR14 (116761561).
* 1-Phosphatidyl-1D-myo-inositol 5-phosphate <=> 1-Phosphatidyl-D-myo-inositol 4,5-bisphosphate. ATP + 1-Phosphatidyl-1D-myo-inositol 5-phosphate <=> ADP + 1-Phosphatidyl-D-myo-inositol 4,5-bisphosphate (R05803, EC 2.7.1.149). Catalysed by 1-phosphatidylinositol-5-phosphate 4-kinase: PIP4K2B (116745573), PIP4K2A (116749492), PIP4K2C (116760111).
* (S)-2-Aminobutanoate <=> 2-Oxobutanoate. (S)-2-Aminobutanoate + 2-Oxoglutarate <=> 2-Oxobutanoate + L-Glutamate (R10991, EC 2.6.1.42). Catalysed by branched-chain amino acid aminotransferase: BCAT2, BCAT1.
* (S)-2-Aminobutanoate <=> 2-Oxobutanoate. L-Alanine + 2-Oxobutanoate <=> Pyruvate + (S)-2-Aminobutanoate (R10992, EC 2.6.1.44). Catalysed by alanine-glyoxylate transaminase / (R)-3-amino-2-methylpropionate-pyruvate transaminase: AGXT2.
* (S)-2-Aminobutanoate <=> gamma-L-Glutamyl-L-2-aminobutyrate. ATP + L-Glutamate + (S)-2-Aminobutanoate <=> ADP + Orthophosphate + gamma-L-Glutamyl-L-2-aminobutyrate (R10993, EC 6.3.2.2). Catalysed by glutamate---cysteine ligase catalytic subunit: GCLC; glutamate---cysteine ligase regulatory subunit: GCLM.
* gamma-L-Glutamyl-L-2-aminobutyrate <=> Ophthalmate. ATP + gamma-L-Glutamyl-L-2-aminobutyrate + Glycine <=> ADP + Orthophosphate + Ophthalmate (R10994, EC 6.3.2.3). Catalysed by glutathione synthase: GSS.
* Isomaltose <=> D-Glucose. Isomaltose + H2O <=> alpha-D-Glucose + D-Glucose (R01718, EC 3.2.1.10). Catalysed by sucrase-isomaltase: SI.
* 1-Phosphatidyl-1D-myo-inositol 3,5-bisphosphate <=> 1-Phosphatidyl-1D-myo-inositol 3-phosphate. 1-Phosphatidyl-1D-myo-inositol 3,5-bisphosphate + H2O <=> 1-Phosphatidyl-1D-myo-inositol 3-phosphate + Orthophosphate (R12124, EC 3.1.3.-). Catalysed by phosphatidylinositol 3,5-bisphosphate 5-phosphatase: FIG4 (116763485).
* Polyprenol <=> Dolichol. Dolichol + NADP+ <=> Polyprenol + NADPH + H+ (R12299, EC 1.3.1.94). Catalysed by 3-oxo-5-alpha-steroid 4-dehydrogenase 3 / polyprenol reductase: 116749364, SRD5A3.
* Dolichol <=> Dolichyl phosphate. CTP + Dolichol <=> CDP + Dolichyl phosphate (R01018, EC 2.7.1.108). Catalysed by dolichol kinase: DOLK (116755650).
* Dolichol <=> Dolichal. Dolichol + NADP+ <=> Dolichal + NADPH + H+ (R13403, EC 1.1.1.441). Catalysed by polyprenol dehydrogenase [NAD(P)H]: DHRSX (116746973).
* Dolichal <=> ditrans,polycis-Polyprenal. Dolichal + NADP+ <=> ditrans,polycis-Polyprenal + NADPH + H+ (R13444, EC 1.3.1.94). Catalysed by 3-oxo-5-alpha-steroid 4-dehydrogenase 3 / polyprenol reductase: 116749364, SRD5A3.
* C22972 <=> C22966 + Hexadecanoic acid. C22972 + H2O <=> C22966 + Hexadecanoic acid (R12687, EC 3.-.-.-). Catalysed by GPI inositol-deacylase: PGAP1.
* C22966 <=> C22967. C22966 + H2O <=> C22967 + Unsaturated fatty acid (R13395, EC 3.1.1.-). Catalysed by post-GPI attachment to proteins factor 3: PGAP3.
* Sialyl-3-paragloboside <=> IV4GalNAcb-SPG ganglioside. Sialyl-3-paragloboside + UDP-N-acetyl-D-galactosamine <=> IV4GalNAcb-SPG ganglioside + UDP (R13169, EC 2.4.1.165). Catalysed by beta-1,4-N-acetylgalactosaminyltransferase 2: B4GALNT2 (116745715).
* 5alpha-Pregnane-3,20-dione <=> 5alpha-Pregnan-17alpha-ol-3,20-dione. 5alpha-Pregnane-3,20-dione + [Reduced NADPH---hemoprotein reductase] + Oxygen <=> 5alpha-Pregnan-17alpha-ol-3,20-dione + [Oxidized NADPH---hemoprotein reductase] + H2O (R13212, EC 1.14.14.19). Catalysed by steroid 17alpha-monooxygenase / 17alpha-hydroxyprogesterone deacetylase: 116741612.
* (GlcN)1 (Man)3 (EtN)2 (P)2 (protein)1 (Ino-P)1 <=> (GalNAc)1 (GlcN)1 (Man)3 (EtN)2 (P)2 (protein)1 (Ino-P)1. UDP-N-acetyl-D-galactosamine + G13046 <=> UDP + G13350 (R13390). Catalysed by post-GPI attachment to proteins factor 4: PGAP4 (116756070).
* (GalNAc)1 (GlcN)1 (Man)3 (EtN)2 (P)2 (protein)1 (Ino-P)1 <=> (Gal)1 (GalNAc)1 (GlcN)1 (Man)3 (EtN)2 (P)2 (protein)1 (Ino-P)1. UDP-D-galactose + G13350 <=> UDP + G13351 (R13391, EC 2.4.1.62). Catalysed by ganglioside galactosyltransferase: B3GALT4.
* Polyprenol <=> ditrans,polycis-Polyprenal. Polyprenol + NAD+ <=> ditrans,polycis-Polyprenal + NADH + H+ (R13402, EC 1.1.1.441). Catalysed by polyprenol dehydrogenase [NAD(P)H]: DHRSX.
* 21-Deoxycortisol <=> 11beta-Hydroxyandrost-4-ene-3,17-dione. 21-Deoxycortisol + [Reduced NADPH---hemoprotein reductase] + Oxygen <=> 11beta-Hydroxyandrost-4-ene-3,17-dione + Acetate + [Oxidized NADPH---hemoprotein reductase] + H2O (R13460, EC 1.14.14.32). Catalysed by steroid 17alpha-monooxygenase / 17alpha-hydroxyprogesterone deacetylase: 116741612.
* Acyl-[acyl-carrier protein] + Malonyl-[acyl-carrier protein] <=> 3-Oxoacyl-[acyl-carrier protein] + CO2 + Acyl-carrier protein (R02768, EC 2.3.1.179). Catalysed by 3-oxoacyl-[acyl-carrier-protein] synthase II: OXSM.

## Other genes on the map
* 116744331: cytochrome b-c1 complex subunit Rieske, mitochondrial [K00411; EC 7.1.1.8]
* 116742724: cytochrome c1, heme protein, mitochondrial [K00413]
* 116762745: cytochrome b-c1 complex subunit 1, mitochondrial isoform X1 [K00414]
* 116740478: LOW QUALITY PROTEIN: cytochrome b-c1 complex subunit 2, mitochondrial [K00415]
* 116750837: cytochrome b-c1 complex subunit 6, mitochondrial isoform X1 [K00416]
* 116757621: cytochrome b-c1 complex subunit 6, mitochondrial-like [K00416]
* 116738887: cytochrome b-c1 complex subunit 7-like [K00417]
* 116742539: cytochrome b-c1 complex subunit 7 isoform X1 [K00417]
* 116747774: cytochrome b-c1 complex subunit 7-like [K00417]
* 116757063: cytochrome b-c1 complex subunit 7-like [K00417]
* 116741195: cytochrome b-c1 complex subunit 8-like [K00418]
* 116752316: cytochrome b-c1 complex subunit 8 [K00418]
* 116764902: cytochrome b-c1 complex subunit 9 [K00419]
* 116749194: cytochrome b-c1 complex subunit 10-like [K00420]
* 116750463: cytochrome b-c1 complex subunit 10-like [K00420]
* 116750714: cytochrome b-c1 complex subunit 10 [K00420]
* 116760423: cytochrome b-c1 complex subunit 10-like [K00420]
* SCD (116741804): acyl-CoA desaturase [K00507; EC 1.14.19.1]
* 116754662: LOW QUALITY PROTEIN: acyl-CoA desaturase-like [K00507; EC 1.14.19.1]
* SCD5 (116754733): stearoyl-CoA desaturase 5 [K00507; EC 1.14.19.1]
* B3GAT1 (116758132): galactosylgalactosylxylosylprotein 3-beta-glucuronosyltransferase 1 isoform X1 [K00735; EC 2.4.1.135]
* ST6GAL2 (116764529): beta-galactoside alpha-2,6-sialyltransferase 2 [K00779; EC 2.4.3.1]
* ATP4A (116744556): potassium-transporting ATPase alpha chain 1 isoform X1 [K01542; EC 7.2.2.19]
* ATP4B (116743261): potassium-transporting ATPase subunit beta [K01543; EC 7.2.2.19]
* ATP12A (116743292): potassium-transporting ATPase alpha chain 2 [K01544; EC 7.2.2.19]
* GLCE (116749662): D-glucuronyl C5-epimerase isoform X1 [K01793; EC 5.1.3.17]
* 116759074: LOW QUALITY PROTEIN: ATP synthase subunit a-like [K02126]
* ATP5PB (116754128): ATP synthase F(0) complex subunit B1, mitochondrial [K02127]
* ATP5MC1 (116745166): ATP synthase F(0) complex subunit C1, mitochondrial isoform X1 [K02128]
* ATP5MC3 (116757093): ATP synthase F(0) complex subunit C3, mitochondrial [K02128]
* ATP5MC2 (116760904): ATP synthase F(0) complex subunit C2, mitochondrial [K02128]
* 116762506: F-type H+-transporting ATPase subunit e [K02129]
* ATP5MF (116739621): ATP synthase subunit f, mitochondrial [K02130]
* ATP5PF (116753015): ATP synthase-coupling factor 6, mitochondrial [K02131]
* ATP5F1A (116739024): ATP synthase subunit alpha, mitochondrial [K02132]
* 116751535: LOW QUALITY PROTEIN: ATP synthase subunit beta, mitochondrial-like [K02133; EC 7.1.2.2]
* ATP5F1B (116760943): ATP synthase subunit beta, mitochondrial [K02133; EC 7.1.2.2]
* ATP5F1D (116750706): ATP synthase subunit delta, mitochondrial [K02134]
* ATP5F1E (116740126): ATP synthase subunit epsilon, mitochondrial [K02135]
* ATP5F1C (116749061): ATP synthase subunit gamma, mitochondrial isoform X1 [K02136]
* ATP5PO (116753522): ATP synthase subunit O, mitochondrial [K02137]
* ATP5PD (116745848): ATP synthase subunit d, mitochondrial [K02138]
* 116748030: ATP synthase subunit g, mitochondrial-like [K02140]
* ATP6V1H (116742354): V-type H+-transporting ATPase subunit H [K02144]
* ATP6V1A (116753026): V-type proton ATPase catalytic subunit A isoform X1 [K02145; EC 7.1.2.2]
* ATP6V0D2 (116742145): V-type H+-transporting ATPase subunit d [K02146]
* ATP6V0D1 (116743562): V-type H+-transporting ATPase subunit d [K02146]
* ATP6V1B2 (116755681): LOW QUALITY PROTEIN: V-type proton ATPase subunit B, brain isoform [K02147]
* ATP6V1B1 (116764798): V-type proton ATPase subunit B, kidney isoform [K02147]
* ATP6V1C1 (116742525): V-type H+-transporting ATPase subunit C [K02148]
* ATP6V1C2 (116764193): V-type H+-transporting ATPase subunit C [K02148]
* ATP6V1D (116748055): V-type H+-transporting ATPase subunit D [K02149]
* 116755420: V-type H+-transporting ATPase subunit D [K02149]
* ATP6V1E1 (116760545): V-type H+-transporting ATPase subunit E [K02150]
* ATP6V1E2 (116764541): V-type H+-transporting ATPase subunit E [K02150]
* ATP6V1F (116759103): V-type H+-transporting ATPase subunit F [K02151]
* ATP6V1G1 (116755830): V-type H+-transporting ATPase subunit G [K02152]
* ATP6V1G2 (116761823): V-type H+-transporting ATPase subunit G [K02152]
* ATP6V1G3 (116765122): V-type H+-transporting ATPase subunit G [K02152]
* 116749549: V-type H+-transporting ATPase subunit e [K02153]
* ATP6V0E1 (116751496): V-type H+-transporting ATPase subunit e [K02153]
* ATP6V0E2 (116759278): V-type H+-transporting ATPase subunit e [K02153]
* ATP6V0A2 (116738763): V-type proton ATPase 116 kDa subunit a isoform X1 [K02154]
* ATP6V0A1 (116744973): V-type proton ATPase 116 kDa subunit a isoform X1 [K02154]
* TCIRG1 (116758067): V-type proton ATPase 116 kDa subunit a isoform X1 [K02154]
* ATP6V0A4 (116759707): V-type proton ATPase 116 kDa subunit a isoform X1 [K02154]
* ATP6V0C (116740376): V-type H+-transporting ATPase 16kDa proteolipid subunit [K02155]
* 116745524: cytochrome c oxidase assembly protein subunit 11 [K02258]
* 116753556: cytochrome c oxidase assembly protein subunit 17 [K02260]
* 116744100: cytochrome c oxidase subunit 4 isoform 1, mitochondrial isoform X1 [K02263]
* 116749478: cytochrome c oxidase subunit 5A, mitochondrial isoform X1 [K02264]
* 116748558: cytochrome c oxidase subunit 5B, mitochondrial-like [K02265]
* 116757487: LOW QUALITY PROTEIN: cytochrome c oxidase subunit 5B, mitochondrial-like [K02265]
* 116763891: cytochrome c oxidase subunit 5B, mitochondrial [K02265]
* 116738753: cytochrome c oxidase subunit 6A1, mitochondrial [K02266]
* 116740167: cytochrome c oxidase subunit 6A2, mitochondrial [K02266]
* 116752104: cytochrome c oxidase subunit 6A1, mitochondrial-like [K02266]
* 116744643: cytochrome c oxidase subunit 6B1 [K02267]
* 116738889: cytochrome c oxidase subunit 6C-like [K02268]
* 116742758: cytochrome c oxidase subunit 6C [K02268]
* 116749600: cytochrome c oxidase subunit 6C [K02268]
* 116749681: cytochrome c oxidase subunit 6C-like [K02268]
* 116760307: cytochrome c oxidase subunit 6C-like [K02268]
* 116744635: cytochrome c oxidase subunit 7A1, mitochondrial [K02270]
* 116763674: cytochrome c oxidase subunit 7A2, mitochondrial [K02270]
* COX7A2L (116764742): cytochrome c oxidase subunit 7A-related protein, mitochondrial isoform X1 [K02270]
* 116747406: cytochrome c oxidase subunit 7B, mitochondrial [K02271]
* 116747960: cytochrome c oxidase subunit 7B, mitochondrial-like [K02271]
* 116754418: cytochrome c oxidase subunit 7B2, mitochondrial [K02271]
* 116740059: cytochrome c oxidase subunit 7C, mitochondrial-like [K02272]
* 116749803: cytochrome c oxidase subunit 7C, mitochondrial-like [K02272]
* 116751377: cytochrome c oxidase subunit 7C, mitochondrial [K02272]
* 116755057: cytochrome c oxidase subunit 7C, mitochondrial-like [K02272]
* 116758655: cytochrome c oxidase subunit 7C, mitochondrial-like [K02272]
* 116756349: cytochrome c oxidase subunit 8C, mitochondrial [K02273]
* 116757934: cytochrome c oxidase subunit 8A, mitochondrial [K02273]
* 116758066: cytochrome c oxidase subunit 8B, mitochondrial-like [K02273]
* FUOM (116741961): fucose mutarotase isoform X1 [K02431; EC 5.1.3.29]
* GNPDA1 (116751961): glucosamine-6-phosphate isomerase 1 isoform X1 [K02564; EC 3.5.99.6]
* GNPDA2 (116753867): glucosamine-6-phosphate isomerase 2 isoform X1 [K02564; EC 3.5.99.6]
* NDST1 (116751711): bifunctional heparan sulfate N-deacetylase/N-sulfotransferase 1 [K02576; EC 3.5.1.-, 2.8.2.8]
* NDST2 (116741277): bifunctional heparan sulfate N-deacetylase/N-sulfotransferase 2 isoform X1 [K02577; EC 3.5.1.-, 2.8.2.8]
* 116754290: bifunctional heparan sulfate N-deacetylase/N-sulfotransferase 3 [K02578; EC 3.5.1.-, 2.8.2.8]
* 116754256: LOW QUALITY PROTEIN: bifunctional heparan sulfate N-deacetylase/N-sulfotransferase 4-like [K02579; EC 3.5.1.-, 2.8.2.8]
* SLC33A1 (116753302): MFS transporter, PAT family, solute carrier family 33 (acetyl-CoA transportor), member 1 [K03372; EC 2.3.1.-]
* ATP6V0B (116740150): V-type H+-transporting ATPase 21kDa proteolipid subunit [K03661]
* 116759066: V-type H+-transporting ATPase 21kDa proteolipid subunit [K03661]
* ATP6AP1 (116747708): V-type H+-transporting ATPase S1 subunit [K03662]
* ST3GAL6 (116752749): type 2 lactosamine alpha-2,3-sialyltransferase isoform X1 [K03792; EC 2.4.3.6]
* NDUFS4 (116752200): NADH dehydrogenase [ubiquinone] iron-sulfur protein 4, mitochondrial isoform X1 [K03937]
* NDUFS5 (116743642): NADH dehydrogenase [ubiquinone] iron-sulfur protein 5 [K03938]
* NDUFS6 (116751972): NADH dehydrogenase [ubiquinone] iron-sulfur protein 6, mitochondrial isoform X1 [K03939]
* NDUFV3 (116753303): NADH dehydrogenase [ubiquinone] flavoprotein 3, mitochondrial isoform X1 [K03944]
* NDUFA1 (116748141): NADH dehydrogenase [ubiquinone] 1 alpha subcomplex subunit 1 [K03945]
* 116749003: NADH dehydrogenase [ubiquinone] 1 alpha subcomplex subunit 1-like [K03945]
* 116758484: NADH dehydrogenase [ubiquinone] 1 alpha subcomplex subunit 1-like [K03945]
* NDUFA2 (116751699): NADH dehydrogenase [ubiquinone] 1 alpha subcomplex subunit 2 [K03946]
* NDUFA3 (116743876): NADH dehydrogenase [ubiquinone] 1 alpha subcomplex subunit 3 isoform X1 [K03947]
* 116744172: cytochrome c oxidase subunit NDUFA4-like [K03948]
* 116745774: cytochrome c oxidase subunit NDUFA4-like [K03948]
* 116747076: cytochrome c oxidase subunit NDUFA4-like [K03948]
* 116749692: cytochrome c oxidase subunit NDUFA4-like [K03948]
* COXFA4 (116759804): cytochrome c oxidase subunit NDUFA4 [K03948]
* 116761038: LOW QUALITY PROTEIN: cytochrome c oxidase subunit NDUFA4-like [K03948]
* COXFA4L2 (116761320): NADH dehydrogenase [ubiquinone] 1 alpha subcomplex subunit 4-like 2 [K03948]
* 116756704: NADH dehydrogenase [ubiquinone] 1 alpha subcomplex subunit 5-like isoform X1 [K03949]
* NDUFA5 (116759373): NADH dehydrogenase [ubiquinone] 1 alpha subcomplex subunit 5 [K03949]
* NDUFA6 (116760969): NADH dehydrogenase [ubiquinone] 1 alpha subcomplex subunit 6 [K03950]
* NDUFA7 (116752224): NADH dehydrogenase [ubiquinone] 1 alpha subcomplex subunit 7 [K03951]
* NDUFA8 (116755768): NADH dehydrogenase [ubiquinone] 1 alpha subcomplex subunit 8 isoform X1 [K03952]
* 116741342: LOW QUALITY PROTEIN: NADH dehydrogenase [ubiquinone] 1 alpha subcomplex subunit 9, mitochondrial-like [K03953]
* NDUFA9 (116760833): NADH dehydrogenase [ubiquinone] 1 alpha subcomplex subunit 9, mitochondrial [K03953]
* NDUFA10 (116756471): NADH dehydrogenase [ubiquinone] 1 alpha subcomplex subunit 10, mitochondrial isoform X1 [K03954]
* NDUFAB1 (116740938): acyl carrier protein, mitochondrial [K03955]
* NDUFA11 (116750403): NADH dehydrogenase [ubiquinone] 1 alpha subcomplex subunit 11 [K03956]
* 116743541: NADH dehydrogenase [ubiquinone] 1 beta subcomplex subunit 1 [K03957]
* 116746195: NADH dehydrogenase [ubiquinone] 1 beta subcomplex subunit 1-like [K03957]
* NDUFB1 (116748898): NADH dehydrogenase [ubiquinone] 1 beta subcomplex subunit 1 [K03957]
* 116749859: NADH dehydrogenase [ubiquinone] 1 beta subcomplex subunit 1-like [K03957]
* 116763498: NADH dehydrogenase [ubiquinone] 1 beta subcomplex subunit 1 [K03957]
* 116753859: NADH dehydrogenase [ubiquinone] 1 beta subcomplex subunit 2, mitochondrial [K03958]
* NDUFB2 (116759303): NADH dehydrogenase [ubiquinone] 1 beta subcomplex subunit 2, mitochondrial [K03958]
* NDUFB3 (116756476): NADH dehydrogenase [ubiquinone] 1 beta subcomplex subunit 3 [K03959]
* 116749535: NADH dehydrogenase [ubiquinone] 1 beta subcomplex subunit 4-like [K03960]
* NDUFB4 (116753676): NADH dehydrogenase [ubiquinone] 1 beta subcomplex subunit 4 [K03960]
* NDUFB5 (116753158): NADH dehydrogenase [ubiquinone] 1 beta subcomplex subunit 5, mitochondrial isoform X1 [K03961]
* NDUFB6 (116755429): NADH dehydrogenase [ubiquinone] 1 beta subcomplex subunit 6 isoform X1 [K03962]
* NDUFB7 (116752284): NADH dehydrogenase [ubiquinone] 1 beta subcomplex subunit 7 [K03963]
* NDUFB8 (116741872): NADH dehydrogenase [ubiquinone] 1 beta subcomplex subunit 8, mitochondrial [K03964]
* NDUFB9 (116742291): NADH dehydrogenase [ubiquinone] 1 beta subcomplex subunit 9 isoform X1 [K03965]
* NDUFB10 (116741007): NADH dehydrogenase [ubiquinone] 1 beta subcomplex subunit 10 isoform X1 [K03966]
* NDUFC1 (116754670): NADH dehydrogenase [ubiquinone] 1 subunit C1, mitochondrial [K03967]
* 116754709: NADH dehydrogenase [ubiquinone] 1 subunit C1, mitochondrial-like [K03967]
* 116759380: NADH dehydrogenase [ubiquinone] 1 subunit C1, mitochondrial [K03967]
* NDUFC2 (116758708): NADH dehydrogenase [ubiquinone] 1 subunit C2 [K03968]
* 116763580: NADH dehydrogenase [ubiquinone] 1 subunit C2-like [K03968]
* GPAA1 (116742499): GPI-anchor transamidase subunit GAA1 [K05289]
* PIGK (116740121): GPI-anchor transamidase subunit K [K05290]
* PIGS (116746246): GPI-anchor transamidase subunit S [K05291]
* PIGT (116740751): GPI-anchor transamidase subunit T [K05292]
* PIGU (116740023): GPI-anchor transamidase subunit U [K05293]
* 116749491: cytochrome c-like [K08738]
* 116752326: cytochrome c [K08738]
* 116752884: cytochrome c-like [K08738]
* 116756700: cytochrome c 2 [K08738]
* 116759632: cytochrome c [K08738]
* 116762684: cytochrome c-like [K08738]
* B4GALNT3 (116761376): beta-1,4-N-acetylgalactosaminyltransferase 3 [K09656; EC 2.4.1.244]
* B4GALNT4 (116757325): N-acetyl-beta-glucosaminyl-glycoprotein 4-beta-N-acetylgalactosaminyltransferase 1 isoform X1 [K09657; EC 2.4.1.244]
* CHST8 (116744726): carbohydrate 4-sulfotransferase 8 [K09672; EC 2.8.2.-]
